AGORA2 Escherichia coli FRIK523: Purine synthesis
Organism: Escherichia coli FRIK523
13 reactions and 13 genes.

1. adenylsuccinate lyase, EC 4.3.2.2
   N6-(1,2-Dicarboxyethyl)-AMP ⇌ AMP + Fumarate  (cytosol)
   Genes: (WP_000423729.1 or BC86_RS09620) or (BC86_RS09620 or WP_000423729.1)

2. adenylosuccinate lyase, EC 4.3.2.2
   (S)-2-[5-Amino-1-(5-phospho-D-ribosyl)imidazole-4-carboxamido]succinate ⇌ 5-Amino-1-(5-Phospho-D-ribosyl)imidazole-4-carboxamide + Fumarate  (cytosol)
   Genes: (WP_000423729.1 or BC86_RS09620) or (BC86_RS09620 or WP_000423729.1)

3. Phosphoribosylaminoimidazolecarboxamide Formyltransferase, EC 2.1.2.3
   10-Formyltetrahydrofolate + 5-Amino-1-(5-Phospho-D-ribosyl)imidazole-4-carboxamide ⇌ 5-Formamido-1-(5-phospho-D-ribosyl)imidazole-4-carboxamide + 5,6,7,8-Tetrahydrofolate  (cytosol)
   Genes: 1005482.3.5003_12.peg

4. IMP Cyclohydrolase, EC 2.1.2.3, 3.5.4.10
   H2O + IMP ⇌ 5-Formamido-1-(5-phospho-D-ribosyl)imidazole-4-carboxamide  (cytosol)
   Genes: 1005482.3.5003_12.peg

5. Glutamine Phosphoribosyldiphosphate Amidotransferase, EC 2.4.2.14
   L-glutamine + H2O + 5-Phospho-alpha-D-ribose 1-diphosphate → L-glutamate + Diphosphate + 5-Phospho-beta-D-ribosylamine  (cytosol)
   Genes: 1005482.3.3223.peg

6. phosphoribosylglycinamide synthetase, EC 6.3.4.13
   ATP + Glycine + 5-Phospho-beta-D-ribosylamine → ADP + N1-(5-Phospho-D-ribosyl)glycinamide + H+ + phosphate  (cytosol)
   Genes: 1005482.3.5002.peg

7. phosphoribosylglycinamide formyltransferase, irreversible, EC 2.1.2.2
   10-Formyltetrahydrofolate + N1-(5-Phospho-D-ribosyl)glycinamide → N2-Formyl-N1-(5-phospho-D-ribosyl)glycinamide + H+ + 5,6,7,8-Tetrahydrofolate  (cytosol)
   Genes: 1005482.3.3452_3.peg

8. Phosphoribosylformylglycinamidine Synthase, EC 6.3.5.3
   ATP + N2-Formyl-N1-(5-phospho-D-ribosyl)glycinamide + L-glutamine + H2O → ADP + 2-(Formamido)-N1-(5-phospho-D-ribosyl)acetamidine + L-glutamate + H+ + phosphate  (cytosol)
   Genes: 1005482.3.3518_5_6.peg or 1005482.3.3518_5_6.peg

9. phosphoribosylaminoimidazole synthase, EC 6.3.3.1
   ATP + 2-(Formamido)-N1-(5-phospho-D-ribosyl)acetamidine → ADP + 5-amino-1-(5-phospho-D-ribosyl)imidazole + 2 H+ + phosphate  (cytosol)
   Genes: 1005482.3.3451_8.peg

10. Phosphoribosylaminoimidazole carboxylase, EC 4.1.1.21
   5-amino-1-(5-phospho-D-ribosyl)imidazole + ATP + Bicarbonate → 5-amino-1-(5-phospho-D-ribosyl)imidazole-4-carboxylate + ADP + H+ + phosphate  (cytosol)
   Genes: 1005482.3.830_15.peg

11. phosphoribosylaminoimidazolesuccinocarboxamide synthase, EC 6.3.2.6
   5-amino-1-(5-phospho-D-ribosyl)imidazole-4-carboxylate + L-aspartate + ATP → (S)-2-[5-Amino-1-(5-phospho-D-ribosyl)imidazole-4-carboxamido]succinate + ADP + H+ + phosphate  (cytosol)
   Genes: 1005482.3.3427_10.peg

12. GAR transformylase-T, EC 2.1.2.-
   ATP + Formate + N1-(5-Phospho-D-ribosyl)glycinamide → ADP + N2-Formyl-N1-(5-phospho-D-ribosyl)glycinamide + H+ + phosphate  (cytosol)
   Genes: WP_000173471.1 or BC86_RS14465

13. Insosine Kinase, EC 2.7.1.73
   ATP + Inosine → ADP + H+ + IMP  (cytosol)
   Genes: BC86_RS04140

Genes: WP_000423729.1, BC86_RS09620, 1005482.3.5003_12.peg, 1005482.3.830_15.peg, 1005482.3.3452_3.peg, WP_000173471.1, BC86_RS14465, 1005482.3.3223.peg, BC86_RS04140, 1005482.3.5002.peg, 1005482.3.3451_8.peg, 1005482.3.3427_10.peg, 1005482.3.3518_5_6.peg